Reactions with no subsystem in an organism or community that the file does not name
Subsystem of iLF517_blood.smbl (St659/SodalisFBAEvolution), a genome-scale metabolic model of an organism or community that the file does not name. It holds 29 reactions.

1. Acetyl-CoA carboxylase
   Acetyl-CoA + ATP C10H12N5O13P3 + Bicarbonate ⇌ ADP C10H12N5O10P2 + H+ + Malonyl CoA C24H33N7O19P3S + Phosphate  (cytosol)

2. N-acetylmannosamine 6-phosphate epimerase
   N-Acetyl-D-mannosamine 6-phosphate ⇌ N-Acetyl-D-glucosamine 6-phosphate  (cytosol)

3. AMOBA
   S-Adenosyl-4-methylthio-2-oxobutanoate + Ammonium → S-Adenosyl-L-methionine + 0.5 O2  (cytosol)

4. CHIAe
   Chitin monomer C8H13NO5 + 5 H2O → 5 N-Acetyl-D-glucosamine  (extracellular space)

5. 3-dehydroquinate dehydratase, irreversible
   3-Dehydroquinate ⇌ 3-Dehydroshikimate + H2O  (cytosol)

6. DRIBK
   ATP C10H12N5O13P3 + D-Ribulose → ADP C10H12N5O10P2 + H+ + rbl1p  (cytosol) Closed in the default model.

7. RBL1PA
   rbl1p ⇌ Dihydroxyacetone phosphate + Glycolaldehyde  (cytosol)

8. 1-deoxy-D-xylulose reductoisomerase
   1-deoxy-D-xylulose 5-phosphate + H+ + NADPH ⇌ 2-C-methyl-D-erythritol 4-phosphate + NADP+  (cytosol)

9. FER
   4 Fe2+ + 4 H+ + O2 → 4 Fe3+ + 2 H2O  (cytosol) Closed in the default model.

10. Biomass
   0.05 5-Methyltetrahydrofolate + 5e-05 Acetyl-CoA + 0.488 L-Alanine + 0.001 AMP C10H12N5O7P + 0.281 L-Arginine + 0.229 L-Asparagine + 0.229 L-Aspartate + 45.7318 ATP C10H12N5O13P3 + 1e-05 Biotin + 0.000129 Cardiolipin (Ecoli) + 6e-06 CoA + 1e-05 Co2+ + 0.126 CTP C9H12N3O14P3 + 0.087 L-Cysteine + 0.0247 DATP C10H12N5O12P3 + 0.0254 DCTP C9H12N3O13P3 + 0.0254 DGTP C10H12N5O13P3 + 1e-05 FAD + 1e-05 Fe2+ + 1e-05 Fe3+ + 0.25 L-Glutamine + 0.25 L-Glutamate + 0.582 Glycine + 1e-05 Geranyl diphosphate + 1e-05 Oxidized glutathione + 0.203 GTP C10H12N5O14P3 + 45.5608 H2O + 1e-05 Heme O C49H56FeN4O5 + 0.09 L-Histidine + 0.276 L-Isoleucine + 0.428 L-Leucine + 0.0084 Lipopolysaccharide (Ecoli) + 0.326 L-Lysine + 0.146 L-Methionine + 0.0001 Magnesium + 1e-05 Manganese + 0.00215 NAD+ + 5e-05 NADH + 0.00013 NADP+ + 0.0004 NADPH + 1e-05 Nickel + 1e-05 All-trans-Octaprenyl diphosphate + 1e-05 Pyridoxine 5'-phosphate + 0.001935 Phosphatidylethanolamine (ecoli) + 0.0276 Peptidoglycan subunit of Escherichia coli + 0.000464 Phosphatidylglycerol (Ecoli) + 0.176 L-Phenylalanine + 0.21 L-Proline + 5.2e-05 Phosphatidylserine (Ecoli) + 0.035 Putrescine + 1e-05 Ubiquinol-8 + 0.205 L-Serine + 1e-05 Siroheme C42H36FeN4O16 + 0.007 Spermidine + 3e-06 Succinyl-CoA + 1e-05 5,6,7,8-Tetrahydrofolate + 1e-05 Thiamin + 0.241 L-Threonine + 0.054 L-Tryptophan + 0.131 L-Tyrosine + 0.003 UDPglucose + 0.136 UTP C9H11N2O15P3 + 0.402 L-Valine + 1e-05 Zinc ⇌ 45.5608 ADP C10H12N5O10P2 + 45.5603 H+ + 45.5628 Phosphate + 0.7302 Diphosphate  (cytosol)

11. GACPMEACT
   Glutaryl-[acyl-carrier protein] methyl ester + Malonyl-[acyl-carrier protein] → 3kpmACPme + Acyl carrier protein + CO2  (cytosol)

12. 3HPMACPMEO
   3kpmACPme + H+ + NADPH → 3hpmACPme + NADP+  (cytosol)

13. 3HPMACPMEHL
   3hpmACPme → epmACPme + H2O  (cytosol)

14. PMACPMEO
   epmACPme + H+ + NADPH → NADP+ + pmACPme  (cytosol)

15. PMACPMEH
   H2O + pmACPme → Methanol + pmACP  (cytosol)

16. MEOHO
   Hydrogen peroxide + Methanol → Formaldehyde + 2 H2O  (cytosol)

17. MLTHFS
   Formaldehyde + 5,6,7,8-Tetrahydrofolate → H2O + 5,10-Methylenetetrahydrofolate  (cytosol)

18. PMACPPMT
   L-Alanine + H+ + pmACP → 8-Amino-7-oxononanoate + Acyl carrier protein + CO2  (cytosol)

19. ACPH
   Acyl carrier protein + H2O → Apoprotein + Pantetheine 4'-phosphate  (cytosol)

20. Glutaredoxin reductase, EC 1.8.4.2
   Glutaredoxin (oxidized) + 2 Reduced glutathione → Glutaredoxin (reduced) + Oxidized glutathione  (cytosol)

21. Ketol-acid reductoisomerase (2-Acetolactate)
   (S)-2-Aceto-2-hydroxybutanoate + H+ + NADPH → (R)-2,3-Dihydroxy-3-methylpentanoate + NADP+  (cytosol)

22. Lactaldehyde dehydrogenase
   H2O + L-Lactaldehyde + NAD+ → 2 H+ + L-Lactate + NADH  (cytosol) Closed in the default model.

23. MALACPACT
   Malonyl-[acyl-carrier protein] + malACPme → 3kgACPme + Acyl carrier protein + CO2  (cytosol)

24. 3HGACPMEO
   3kgACPme + H+ + NADPH → 3hgACPme + NADP+  (cytosol)

25. 3HGACPMEHL
   3hgACPme → Enoylglutaryl-[acyl-carrier protein] methyl ester + H2O  (cytosol)

26. Nicotinate-nucleotide adenylyltransferase
   ATP C10H12N5O13P3 + H+ + Nicotinate D-ribonucleotide → Deamino-NAD+ + Diphosphate  (cytosol)

27. 1-(5-phosphoribosyl)-5-[(5-phosphoribosylamino)methylideneamino)imidazole-4-carboxamide isomerase
   1-(5-Phosphoribosyl)-5-[(5-phosphoribosylamino)methylideneamino]imidazole-4-carboxamide → 5-[(5-phospho-1-deoxyribulos-1-ylamino)methylideneamino]-1-(5-phosphoribosyl)imidazole-4-carboxamide  (cytosol)

28. S17BPA
   Sedoheptulose 1,7-bisphosphate → Dihydroxyacetone phosphate + D-Erythrose 4-phosphate  (cytosol)

29. Valine-pyruvate aminotransferase
   3-Methyl-2-oxobutanoate + L-Alanine ⇌ Pyruvate + L-Valine  (cytosol)